A KEGG organism pathway
Organism: Oreochromis niloticus (Nile tilapia) (Eukaryotes > Animals > Fishes > other Teleostei) (part 2 of 3)
Derived from the reference map by orthology, which does not show that the pathway is active here.

## Further reactions
* Oxaloacetate <=> Phosphoenolpyruvate. GTP + Oxaloacetate <=> GDP + Phosphoenolpyruvate + CO2 (R00431, EC 4.1.1.32). Catalysed by phosphoenolpyruvate carboxykinase (GTP): pck1 (100696099), pck2 (100706440).
* Oxaloacetate <=> Phosphoenolpyruvate. ITP + Oxaloacetate <=> IDP + Phosphoenolpyruvate + CO2 (R00726, EC 4.1.1.32). Catalysed by phosphoenolpyruvate carboxykinase (GTP): pck1, pck2.
* Sinapyl alcohol <=> Syringyl lignin (R03919, EC 1.11.1.7). Catalysed by peroxiredoxin 6: prdx6 (100703953), prdx6 (100706151).
* 3,4-Dihydroxy-L-phenylalanine <=> Dopamine. 3,4-Dihydroxy-L-phenylalanine <=> Dopamine + CO2 (R02080, EC 4.1.1.28). Catalysed by aromatic-L-amino-acid/L-tryptophan decarboxylase: ddc.
* Dopamine <=> 3,4-Dihydroxyphenylacetaldehyde. Dopamine + H2O + Oxygen <=> 3,4-Dihydroxyphenylacetaldehyde + Ammonia + Hydrogen peroxide (R04300, EC 1.4.3.21, 1.4.3.4). Catalysed by monoamine oxidase: si:ch211-127i16.2 (100706625), 100711847, 102077099, 109197600; primary-amine oxidase: aoc2 (100705916).
* L-Tyrosine <=> 3-(4-Hydroxyphenyl)pyruvate. L-Tyrosine + H2O + Oxygen <=> 3-(4-Hydroxyphenyl)pyruvate + Ammonia + Hydrogen peroxide (R00729, EC 1.4.3.2). Catalysed by L-amino-acid oxidase: 100695605, il4i1 (100697201), 100703044, 100703315, 100707943.
* L-Tyrosine <=> 3,4-Dihydroxy-L-phenylalanine. L-Tyrosine + Oxygen <=> 3,4-Dihydroxy-L-phenylalanine + H2O (R00731, EC 1.14.18.1). Catalysed by tyrosinase: 100700374, tyr (100707700).
* L-Tyrosine <=> 3-(4-Hydroxyphenyl)pyruvate. L-Tyrosine + 2-Oxoglutarate <=> 3-(4-Hydroxyphenyl)pyruvate + L-Glutamate (R00734, EC 2.6.1.1, 2.6.1.5). Catalysed by tyrosine aminotransferase: tat; aspartate aminotransferase, cytoplasmic: 100691210, got1, got1l1; aspartate aminotransferase, mitochondrial: got2.
* L-Tyrosine <=> Tyramine. L-Tyrosine <=> Tyramine + CO2 (R00736, EC 4.1.1.28). Catalysed by aromatic-L-amino-acid/L-tryptophan decarboxylase: ddc.
* Tyramine <=> Dopamine. Tyramine + Oxygen + NADH + H+ <=> Dopamine + NAD+ + H2O (R02383, EC 1.14.18.1). Catalysed by tyrosinase: 100700374, tyr.
* L-Tyrosine <=> 3,4-Dihydroxy-L-phenylalanine. L-Tyrosine + Tetrahydrobiopterin + Oxygen <=> 3,4-Dihydroxy-L-phenylalanine + 4a-Hydroxytetrahydrobiopterin (R07212, EC 1.14.16.2). Catalysed by tyrosine 3-monooxygenase: th2 (100702996), th (100708687).
* Coniferyl alcohol <=> Guaiacyl lignin (R02596, EC 1.11.1.7). Catalysed by peroxiredoxin 6: prdx6.
* 4-Coumaryl alcohol <=> p-Hydroxyphenyl lignin (R04007, EC 1.11.1.7). Catalysed by peroxiredoxin 6: prdx6.
* Dimethylallyl diphosphate <=> tRNA containing 6-isopentenyladenosine. Dimethylallyl diphosphate + tRNA adenine <=> Diphosphate + tRNA containing 6-isopentenyladenosine (R01122, EC 2.5.1.75). Catalysed by tRNA dimethylallyltransferase: trit1 (100707141).
* Menaquinone <=> Menaquinol. Menaquinone + H+ + NADH <=> Menaquinol + NAD+ (R02964, EC 1.6.5.2). Catalysed by NAD(P)H dehydrogenase (quinone): 100690079, 100695992, 109194392, 109203216, 109203217, 109203218, 109203219, 109203222, 109203223.
* Menaquinol <=> 2,3-Epoxymenaquinone. 2,3-Epoxymenaquinone + Gla protein + H2O <=> Menaquinol + Gla protein precursor + CO2 + Oxygen (R09991, EC 4.1.1.90). Catalysed by vitamin K-dependent gamma-carboxylase: ggcx (100703429).
* Menaquinone <=> 2,3-Epoxymenaquinone. 2,3-Epoxymenaquinone + Dithiothreitol <=> Menaquinone + Oxidized dithiothreitol + H2O (R09992, EC 1.17.4.4). Catalysed by vitamin-K-epoxide reductase (warfarin-sensitive): vkorc1l1 (100705457), vkorc1 (100706346).
* Phylloquinol <=> Phylloquinone. Phylloquinone + NADH + H+ <=> Phylloquinol + NAD+ (R03816, EC 1.6.5.2). Catalysed by NAD(P)H dehydrogenase (quinone): 100690079, 100695992, 109194392, 109203216, 109203217, 109203218, 109203219, 109203222, 109203223.
* Phylloquinone <=> Vitamin K1 epoxide. Phylloquinone + Oxidized dithiothreitol + H2O <=> Vitamin K1 epoxide + Dithiothreitol (R03511, EC 1.17.4.4). Catalysed by vitamin-K-epoxide reductase (warfarin-sensitive): vkorc1l1, vkorc1.
* Phylloquinol <=> Vitamin K1 epoxide. Gla protein + Vitamin K1 epoxide + H2O <=> Gla protein precursor + Phylloquinol + CO2 + Oxygen (R05144, EC 4.1.1.90). Catalysed by vitamin K-dependent gamma-carboxylase: ggcx.
* L-Histidine <=> Histamine. L-Histidine <=> Histamine + CO2 (R01167, EC 4.1.1.22). Catalysed by histidine decarboxylase: hdc (100712505).
* 2-Oxoglutarate <=> Succinyl-CoA. 2-Oxoglutarate + CoA + NAD+ <=> Succinyl-CoA + CO2 + NADH + H+ (R08549, EC 1.2.1.105). Catalysed by 2-oxoglutarate dehydrogenase E1 component: ogdhl (100689946), ogdha (100702933), ogdhb (100708951); dihydrolipoyl dehydrogenase: dld; 2-oxoglutarate dehydrogenase E2 component (dihydrolipoamide succinyltransferase): 100689795, dlst (100689951).
* L-Glutamate <=> L-Glutamyl 5-phosphate. ATP + L-Glutamate <=> ADP + L-Glutamyl 5-phosphate (R00239, EC 2.7.2.11). Catalysed by delta-1-pyrroline-5-carboxylate synthetase: 100697766, aldh18a1 (100705401).
* L-Glutamate <=> N-Acetyl-L-glutamate. Acetyl-CoA + L-Glutamate <=> CoA + N-Acetyl-L-glutamate (R00259, EC 2.3.1.1). Catalysed by N-acetylglutamate synthase: nags (100697065).
* Uroporphyrinogen I <=> Coproporphyrinogen I. Uroporphyrinogen I <=> Coproporphyrinogen I + 4 CO2 (R04972, EC 4.1.1.37). Catalysed by uroporphyrinogen decarboxylase: urod.
* Coproporphyrinogen III <=> Coproporphyrin III. Coproporphyrinogen III + 3 Oxygen <=> Coproporphyrin III + 3 Hydrogen peroxide (R04178, EC 1.3.3.15). Catalysed by protoporphyrinogen/coproporphyrinogen III oxidase: ppox.
* Heme <=> Biliverdin. Heme + 3 [Reduced NADPH---hemoprotein reductase] + 3 Oxygen <=> Biliverdin + CO + Fe2+ + 3 [Oxidized NADPH---hemoprotein reductase] + 3 H2O (R00311, EC 1.14.14.18). Catalysed by heme oxygenase 1: 100700287, hmox1a (100710567); heme oxygenase 2: hmox2a (100700023), hmox2b (100705244).
* Heme <=> Heme O. Heme + H2O + trans,trans-Farnesyl diphosphate <=> Heme O + Diphosphate (R07411, EC 2.5.1.141). Catalysed by heme o synthase: cox10 (100695060).
* Heme O <=> Heme A. Heme O + H2O + 2 Acceptor <=> Heme A + 2 Reduced acceptor (R07412, EC 1.17.99.9). Catalysed by heme a synthase: cox15 (100705832).
* 3-Phospho-D-glycerate <=> 3-Phospho-D-glyceroyl phosphate. ATP + 3-Phospho-D-glycerate <=> ADP + 3-Phospho-D-glyceroyl phosphate (R01512, EC 2.7.2.3). Catalysed by phosphoglycerate kinase: pgk1 (100701118).
* 3-Phospho-D-glycerate <=> 3-Phosphonooxypyruvate. 3-Phospho-D-glycerate + NAD+ <=> 3-Phosphonooxypyruvate + NADH + H+ (R01513, EC 1.1.1.95). Catalysed by D-3-phosphoglycerate dehydrogenase / 2-oxoglutarate reductase: phgdh (100697876).
* L-Serine <=> Pyruvate. L-Serine <=> Pyruvate + Ammonia (R00220, EC 4.3.1.17, 4.3.1.19). Catalysed by threonine dehydratase: 100696142; L-serine/L-threonine ammonia-lyase: sdsl (100705758), sds (100707808).
* L-Serine <=> O-Phospho-L-serine. O-Phospho-L-serine + H2O <=> L-Serine + Orthophosphate (R00582, EC 3.1.3.3). Catalysed by phosphoserine phosphatase: psph (100692498).
* O-Phospho-L-serine <=> 3-Phosphonooxypyruvate. O-Phospho-L-serine + 2-Oxoglutarate <=> 3-Phosphonooxypyruvate + L-Glutamate (R04173, EC 2.6.1.52). Catalysed by phosphoserine aminotransferase: psat1 (100695776).
* L-Serine <=> L-Cysteine. L-Serine + Hydrogen sulfide <=> L-Cysteine + H2O (R00891, EC 4.2.1.22). Catalysed by cystathionine beta-synthase: 100707752.
* L-Serine <=> L-Cystathionine. L-Serine + L-Homocysteine <=> L-Cystathionine + H2O (R01290, EC 4.2.1.22). Catalysed by cystathionine beta-synthase: 100707752.
* L-Cystathionine <=> L-Cysteine. L-Cystathionine + H2O <=> L-Cysteine + Ammonia + 2-Oxobutanoate (R01001, EC 4.4.1.1). Catalysed by cystathionine gamma-lyase: cth (100710175).
* L-Cystathionine <=> L-Homocysteine. L-Cystathionine + H2O <=> L-Homocysteine + Ammonia + Pyruvate (R01286, EC 4.4.1.13). Catalysed by kynurenine---oxoglutarate transaminase / cysteine-S-conjugate beta-lyase / glutamine---phenylpyruvate transaminase: kyat1 (100694072), kyat3 (100694678).
* L-Homocysteine <=> L-Methionine. 5-Methyltetrahydrofolate + L-Homocysteine <=> Tetrahydrofolate + L-Methionine (R00946, EC 2.1.1.13). Catalysed by 5-methyltetrahydrofolate--homocysteine methyltransferase: mtr (100693817).
* 2-Oxo-5-methylthiopentanoic acid <=> Homomethionine. 2-Oxo-5-methylthiopentanoic acid + L-Amino acid <=> Homomethionine + 2-Oxo acid (R08622, EC 2.6.1.-). Catalysed by branched-chain amino acid aminotransferase: bcat1, bcat2.
* L-Homocysteine <=> L-Methionine. Betaine + L-Homocysteine <=> N,N-Dimethylglycine + L-Methionine (R02821, EC 2.1.1.5). Catalysed by betaine-homocysteine S-methyltransferase: bhmt (100704302), 100705166, 100705436.
* L-Homocysteine <=> L-Methionine. S-Methyl-L-methionine + L-Homocysteine <=> 2 L-Methionine (R11063, EC 2.1.1.10). Catalysed by homocysteine S-methyltransferase: zgc:172121 (100695211).
* D-Glycerate <=> 2-Phospho-D-glycerate. D-Glycerate + ATP <=> 2-Phospho-D-glycerate + ADP (R08572, EC 2.7.1.165). Catalysed by glycerate 2-kinase: glyctk (100698763).
* 2-Phospho-D-glycerate <=> Phosphoenolpyruvate. 2-Phospho-D-glycerate <=> Phosphoenolpyruvate + H2O (R00658, EC 4.2.1.11). Catalysed by enolase 1/2/3: eno2 (100690209), 100696295, eno3 (100699677), eno1b (100700133), eno1a (100701182); enolase 4: eno4 (100698353).
* 2-Phospho-D-glycerate <=> 3-Phospho-D-glycerate (R01518, EC 5.4.2.11). Catalysed by 2,3-bisphosphoglycerate-dependent phosphoglycerate mutase: pgam1b (100534541), pgam2 (100691625), 100692737; bisphosphoglycerate/phosphoglycerate mutase: bpgm (100708072).
* Ammonia <=> L-Glutamine. L-Glutamine + H2O <=> L-Glutamate + Ammonia (R00256, EC 3.5.1.2, 6.3.5.5). Catalysed by glutaminase: gls2b (100694977), 100704850, 100706550, 100711430; carbamoyl-phosphate synthase / aspartate carbamoyltransferase / dihydroorotase: cad.
* L-Proline <=> (S)-1-Pyrroline-5-carboxylate. L-Proline + NAD+ <=> (S)-1-Pyrroline-5-carboxylate + NADH + H+ (R01248, EC 1.5.1.2). Catalysed by pyrroline-5-carboxylate reductase: pycr3 (100690220), pycr1a (100701200), pycr1b (100703740).
* L-Proline <=> (S)-1-Pyrroline-5-carboxylate. L-Proline + NADP+ <=> (S)-1-Pyrroline-5-carboxylate + NADPH + H+ (R01251, EC 1.5.1.2). Catalysed by pyrroline-5-carboxylate reductase: pycr3, pycr1a, pycr1b.
* L-Proline <=> (S)-1-Pyrroline-5-carboxylate. L-Proline + Quinone <=> (S)-1-Pyrroline-5-carboxylate + Hydroquinone (R01253, EC 1.5.5.2). Catalysed by proline dehydrogenase: prodha (100695866), prodhb (100697817).
* ATP + Glycerol <=> ADP + sn-Glycerol 3-phosphate (R00847, EC 2.7.1.30). Catalysed by glycerol kinase: 100693874, 100710600.
* ATP + Glycerone <=> ADP + Glycerone phosphate (R01011, EC 2.7.1.29). Catalysed by triose/dihydroxyacetone kinase / FAD-AMP lyase (cyclizing): tkfc (100692489).
* ADP <=> ATP. ATP + H2O <=> ADP + Orthophosphate (R00086, EC 3.6.1.15, 3.6.1.5, 3.6.1.-). Catalysed by adenosinetriphosphatase: 100694634, entpd2b (100702336); apyrase: entpd3 (100704242), entpd1 (100710562); nucleoside-triphosphatase: ntpcr (100697586).
* ATP + 1-Acylglycerol <=> ADP + 1-Acyl-sn-glycerol 3-phosphate (R02757, EC 2.7.1.94). Catalysed by acylglycerol kinase: agk (100700196).
* Links 1-Acylglycerol and Glycerol. 1-Acylglycerol + H2O <=> Glycerol + Fatty acid (R01351, EC 3.1.1.23). Catalysed by acylglycerol lipase: mgll (100708617); abhydrolase domain-containing protein 16A: abhd16a (100694166).
* Links Glycerol and D-Glyceraldehyde. Glycerol + NAD+ <=> D-Glyceraldehyde + NADH + H+ (R01036, EC 1.1.1.21). Catalysed by aldehyde reductase: 100700843.
* Links D-Glyceraldehyde and D-Glycerate. D-Glyceraldehyde + NAD+ + H2O <=> D-Glycerate + NADH + H+ (R01752, EC 1.2.1.3). Catalysed by aldehyde dehydrogenase (NAD+): 100693723, aldh3a2b, aldh16a1, aldh2, 102078289; aldehyde dehydrogenase family 9 member A1: aldh9a1b, 100707441, 102082725, aldh9a1a.1, 109196929; aldehyde dehydrogenase family 7 member A1: aldh7a1.
* Links Glycerol and Triacylglycerol. Glycerol + Fatty acid <=> Triacylglycerol (R01350, EC 3.1.1.34). Catalysed by lipoprotein lipase: lpla (100534504), lpl2a (100689908).
* Links Triacylglycerol and 1,2-Diacyl-sn-glycerol. Triacylglycerol + H2O <=> 1,2-Diacyl-sn-glycerol + Fatty acid (R02250, EC 3.1.1.3). Catalysed by bile salt-stimulated lipase: cel.2 (100703411), 109199076, 109199077; patatin-like phospholipase domain-containing protein 3: pnpla3 (100697802); patatin-like phospholipase domain-containing protein 2: pnpla2 (100690902), pnpla1 (100692445), 100697369, 100697903; hepatic triacylglycerol lipase: lipca (100534446); endothelial lipase: lipg (100710519).
* 1,2-Diacyl-sn-glycerol <=> Phosphatidate. Phosphatidate + H2O <=> 1,2-Diacyl-sn-glycerol + Orthophosphate (R02239, EC 3.1.3.4). Catalysed by phospholipid phosphatase: 100690304, 100694799, plpp2b (100697320), ppap2d (100698562), 100705853, plpp3 (100706987), plpp1a (100708451), plpp2a (100708784); phosphatidate phosphatase LPIN: 100697401, lpin1b (100703868), lpin1a (100705181), lpin2 (100710206), lpin2 (100711622); diacylglycerol diphosphate phosphatase / phosphatidate phosphatase: plpp4 (100698558), plpp5 (100701477).
* Phosphatidylserine <=> Phosphatidylethanolamine. Phosphatidylserine <=> Phosphatidylethanolamine + CO2 (R02055, EC 4.1.1.65). Catalysed by phosphatidylserine decarboxylase: pisd (100710004).
* Phosphatidylethanolamine <=> Phosphatidate. Phosphatidylethanolamine + H2O <=> Ethanolamine + Phosphatidate (R02051, EC 3.1.4.4). Catalysed by phospholipase D1/2: pld2 (100693027), pld1a (100699552), 100710619; phospholipase D3/4: pld7 (100700758), pld3 (100705100), pld4 (102083119).
* Phosphatidate <=> CDP-diacylglycerol. CTP + Phosphatidate <=> Diphosphate + CDP-diacylglycerol (R01799, EC 2.7.7.41). Catalysed by phosphatidate cytidylyltransferase: cds2 (100695224), cds1 (100696879).
* Phosphatidylcholine <=> Phosphatidate. Phosphatidylcholine + H2O <=> Phosphatidate + Choline (R01310, EC 3.1.4.4). Catalysed by phospholipase D1/2: pld2, pld1a, 100710619; phospholipase D3/4: pld7, pld3, pld4.
* Phosphatidate <=> 1-Acyl-sn-glycerol 3-phosphate. Phosphatidate + CoA <=> 1-Acyl-sn-glycerol 3-phosphate + Acyl-CoA (R02241, EC 2.3.1.51). Catalysed by lysophosphatidate acyltransferase: agpat2 (100701022); lysocardiolipin and lysophospholipid acyltransferase: lclat1 (100710226); lysophospholipid acyltransferase 1/2: mboat2b (100694335), mboat1 (100698309), mboat2a (100698509); lysophosphatidic acid acyltransferase / lysophosphatidylinositol acyltransferase: agpat3 (100701912), agpat4 (100710123); lysophosphatidiate acyltransferase: agpat5 (100695011).
* 1,2-Diacyl-sn-glycerol <=> Phosphatidate. ATP + 1,2-Diacyl-sn-glycerol <=> ADP + Phosphatidate (R02240, EC 2.7.1.107). Catalysed by diacylglycerol kinase (ATP): dgkh (100690301), dgki (100690745), dgkb (100690934), dgkzb (100691148), dgkab (100691250), dgkd (100693303), 100698887, dgkg (100698894), dgkq (100701920), si:dkey-172j4.3 (100708735), dgkaa (100709397), dgke (100711933).
* Links Triacylglycerol and 1,2-Diacyl-sn-glycerol. Triacylglycerol + CoA <=> 1,2-Diacyl-sn-glycerol + Acyl-CoA (R02251, EC 2.3.1.20). Catalysed by diacylglycerol O-acyltransferase 1: dgat1a (100691083), 100691118, 102081853; diacylglycerol O-acyltransferase 2: mogat3b (100707401), dgat2 (100709028).
* Phosphatidylcholine <=> (9Z,12Z,15Z)-Octadecatrienoic acid. Phosphatidylcholine + H2O <=> 1-Acyl-sn-glycero-3-phosphocholine + (9Z,12Z,15Z)-Octadecatrienoic acid (R07859, EC 3.1.1.4). Catalysed by secretory phospholipase A2: proca1 (100693941), pla2g10 (100698203), 100702365, pla2g12a (100703555), 100705146, pla2g12b (100706532), pla2g1b (100708891), 102080676, pla2g3 (102082601); phospholipase B1, membrane-associated: plb1 (100692607), si:dkey-177p2.18 (102081001), 102081816; cytosolic phospholipase A2: 100690648, pla2g4ab (100694325), 102081065; calcium-independent phospholipase A2: pla2g6 (100690511); HRAS-like suppressor 3: 100692627, 100702261, 100709402, 100712009.
* Phosphatidylcholine <=> (9Z,12Z,15Z)-Octadecatrienoic acid. Phosphatidylcholine + H2O <=> 2-Acyl-sn-glycero-3-phosphocholine + (9Z,12Z,15Z)-Octadecatrienoic acid (R07860, EC 3.1.1.32). Catalysed by HRAS-like suppressor 3: 100692627, 100702261, 100709402, 100712009.
* Phosphatidylethanolamine <=> 1,2-Diacyl-sn-glycerol. Phosphatidylethanolamine + H2O <=> 1,2-Diacyl-sn-glycerol + Ethanolamine phosphate (R02052, EC 3.1.4.62). Catalysed by sphingomyelin synthase / ceramide phosphoethanolamine synthase / phosphatidylethanolamine phospholipase C: sgms2b (100697094), sgms1a (100698377), sgms2a (102080228); ceramide phosphoethanolamine synthase / phosphatidylethanolamine phospholipase C: 100694219, samd8b (100701171).
* Phosphatidylethanolamine <=> Phosphatidyl-N-methylethanolamine. S-Adenosyl-L-methionine + Phosphatidylethanolamine <=> S-Adenosyl-L-homocysteine + Phosphatidyl-N-methylethanolamine (R02056, EC 2.1.1.17). Catalysed by phosphatidylethanolamine/phosphatidyl-N-methylethanolamine N-methyltransferase: pemt (100694736).
* Phosphatidyl-N-methylethanolamine <=> Phosphatidyl-N-dimethylethanolamine. S-Adenosyl-L-methionine + Phosphatidyl-N-methylethanolamine <=> S-Adenosyl-L-homocysteine + Phosphatidyl-N-dimethylethanolamine (R03424, EC 2.1.1.71). Catalysed by phosphatidylethanolamine/phosphatidyl-N-methylethanolamine N-methyltransferase: pemt.
* Phosphatidyl-N-dimethylethanolamine <=> Phosphatidylcholine. S-Adenosyl-L-methionine + Phosphatidyl-N-dimethylethanolamine <=> S-Adenosyl-L-homocysteine + Phosphatidylcholine (R01320, EC 2.1.1.71). Catalysed by phosphatidylethanolamine/phosphatidyl-N-methylethanolamine N-methyltransferase: pemt.
* Phosphatidylethanolamine <=> 1,2-Diacyl-sn-glycerol. CDP-ethanolamine + 1,2-Diacyl-sn-glycerol <=> CMP + Phosphatidylethanolamine (R02057, EC 2.7.8.1). Catalysed by ethanolaminephosphotransferase: selenoi (100710215); choline/ethanolamine phosphotransferase: cept1b (100697159).
* Phosphatidylserine <=> Phosphatidylethanolamine. Phosphatidylethanolamine + L-Serine <=> Phosphatidylserine + Ethanolamine (R07376, EC 2.7.8.29). Catalysed by phosphatidylserine synthase 2: ptdss2 (100711828).
* ADP <=> ATP. ATP + NDP <=> ADP + Nucleoside triphosphate (R00331, EC 2.7.4.6). Catalysed by nucleoside-diphosphate kinase: 100696772, nme3 (100696922), 100697135, nme7 (100699112), nme4 (100703020), nme6 (100710533); adenylate/nucleoside-diphosphate kinase: ak9 (100703902).
* L-Ornithine <=> L-Glutamate 5-semialdehyde. L-Ornithine + 2-Oxoglutarate <=> L-Glutamate 5-semialdehyde + L-Glutamate (R00667, EC 2.6.1.13). Catalysed by ornithine--oxo-acid transaminase: oat (100691341).
* L-Glutamate 5-semialdehyde <=> L-Glutamyl 5-phosphate. L-Glutamate 5-semialdehyde + Orthophosphate + NADP+ <=> L-Glutamyl 5-phosphate + NADPH + H+ (R03313, EC 1.2.1.41). Catalysed by delta-1-pyrroline-5-carboxylate synthetase: 100697766, aldh18a1.
* L-Ornithine <=> Putrescine. L-Ornithine <=> Putrescine + CO2 (R00670, EC 4.1.1.17). Catalysed by ornithine decarboxylase: 100692799, 100693074, odc1 (100694054).
* N-Methylputrescine <=> 1-Methylpyrrolinium. N-Methylputrescine + Oxygen + H+ <=> 1-Methylpyrrolinium + Hydrogen peroxide + Ammonia (R04027, EC 1.4.3.21). Catalysed by primary-amine oxidase: aoc2.
* S-Adenosylmethioninamine + Putrescine <=> Spermidine. S-Adenosylmethioninamine + Putrescine <=> 5'-Methylthioadenosine + Spermidine (R01920, EC 2.5.1.16). Catalysed by spermidine synthase: srm (100697781).
* sn-Glycerol 3-phosphate <=> Glycerone phosphate. sn-Glycerol 3-phosphate + NAD+ <=> Glycerone phosphate + NADH + H+ (R00842, EC 1.1.1.8). Catalysed by glycerol-3-phosphate dehydrogenase (NAD+): gpd1c (100698967), 100703678, gpd1l (100708931), gpd1b (100712149).
* sn-Glycerol 3-phosphate <=> Glycerone phosphate. sn-Glycerol 3-phosphate + FAD <=> Glycerone phosphate + FADH2 (R00848, EC 1.1.5.3). Catalysed by glycerol-3-phosphate dehydrogenase: gpd2 (100694147).
* sn-Glycerol 3-phosphate <=> 1-Acyl-sn-glycerol 3-phosphate. sn-Glycerol 3-phosphate + Acyl-CoA <=> 1-Acyl-sn-glycerol 3-phosphate + CoA (R00851, EC 2.3.1.15). Catalysed by glycerol-3-phosphate O-acyltransferase 1/2: gpat2 (100694081), gpam (100705927); glycerol-3-phosphate O-acyltransferase 3/4: gpat4 (100690762), gpat3 (100703291), gpat4 (100709805), agpat9l (100712395).
* D-Ribulose 5-phosphate <=> D-Xylulose 5-phosphate (R01529, EC 5.1.3.1). Catalysed by ribulose-phosphate 3-epimerase: rpe (100692108).
* 4-Hydroxy-3-polyprenylbenzoate <=> 3,4-Dihydroxy-5-polyprenylbenzoate. 4-Hydroxy-3-polyprenylbenzoate + 2 Reduced [2Fe-2S] ferredoxin + Oxygen + 2 H+ <=> 3,4-Dihydroxy-5-polyprenylbenzoate + 2 Oxidized [2Fe-2S] ferredoxin + H2O (R08770, EC 1.14.15.45). Catalysed by 4-hydroxy-3-polyprenylbenzoate 5-hydroxylase / 2-methoxy-6-polyprenylphenol 4-hydroxylase: coq6 (100708551).
* 3,4-Dihydroxy-5-polyprenylbenzoate <=> 3-Methoxy-4-hydroxy-5-polyprenylbenzoate. 3,4-Dihydroxy-5-polyprenylbenzoate + S-Adenosyl-L-methionine <=> 3-Methoxy-4-hydroxy-5-polyprenylbenzoate + S-Adenosyl-L-homocysteine (R08771, EC 2.1.1.114). Catalysed by polyprenyldihydroxybenzoate methyltransferase / 3-demethylubiquinol 3-O-methyltransferase: coq3 (100694801).
* 3-Methoxy-4-hydroxy-5-polyprenylbenzoate <=> 2-Polyprenyl-6-methoxyphenol. 3-Methoxy-4-hydroxy-5-polyprenylbenzoate <=> 2-Polyprenyl-6-methoxyphenol + CO2 (R08772, EC 4.1.1.130). Catalysed by 4-hydroxy-3-methoxy-5-polyprenylbenzoate decarboxylase: coq4 (100710312).
* 2-Polyprenyl-6-methoxyphenol <=> 2-Polyprenyl-6-methoxy-1,4-benzoquinone. 2-Polyprenyl-6-methoxyphenol + Oxygen <=> 2-Polyprenyl-6-methoxy-1,4-benzoquinone + H2O (R08773, EC 1.14.13.-). Catalysed by 4-hydroxy-3-polyprenylbenzoate 5-hydroxylase / 2-methoxy-6-polyprenylphenol 4-hydroxylase: coq6.
* 2-Polyprenyl-6-methoxy-1,4-benzoquinone <=> 2-Polyprenyl-3-methyl-6-methoxy-1,4-benzoquinone. 2-Polyprenyl-6-methoxy-1,4-benzoquinone + S-Adenosyl-L-methionine <=> 2-Polyprenyl-3-methyl-6-methoxy-1,4-benzoquinone + S-Adenosyl-L-homocysteine (R08774). Catalysed by 2-methoxy-6-polyprenyl-1,4-benzoquinol methylase: coq5.
* 2-Polyprenyl-3-methyl-6-methoxy-1,4-benzoquinone <=> 2-Polyprenyl-3-methyl-5-hydroxy-6-methoxy-1,4-benzoquinone. 2-Polyprenyl-3-methyl-6-methoxy-1,4-benzoquinone + Reduced acceptor + Oxygen <=> 2-Polyprenyl-3-methyl-5-hydroxy-6-methoxy-1,4-benzoquinone + Acceptor + H2O (R08775, EC 1.14.13.-). Catalysed by 3-demethoxyubiquinol 3-hydroxylase: coq7.
* 2-Polyprenyl-3-methyl-5-hydroxy-6-methoxy-1,4-benzoquinone <=> Ubiquinone. 2-Polyprenyl-3-methyl-5-hydroxy-6-methoxy-1,4-benzoquinone + S-Adenosyl-L-methionine <=> Ubiquinone + S-Adenosyl-L-homocysteine (R08781, EC 2.1.1.64). Catalysed by polyprenyldihydroxybenzoate methyltransferase / 3-demethylubiquinol 3-O-methyltransferase: coq3.
* 2-Polyprenyl-3-methyl-6-methoxy-1,4-benzoquinone <=> 2-Polyprenyl-3-methyl-5-hydroxy-6-methoxy-1,4-benzoquinone. 2-Polyprenyl-3-methyl-6-methoxy-1,4-benzoquinone + NADH + Oxygen <=> 2-Polyprenyl-3-methyl-5-hydroxy-6-methoxy-1,4-benzoquinone + NAD+ + H2O (R13408, EC 1.14.13.253). Catalysed by 3-demethoxyubiquinone 3-hydroxylase (NADH): coq7.
* D-Fructose 6-phosphate <=> D-Fructose 1,6-bisphosphate. ATP + D-Fructose 6-phosphate <=> ADP + D-Fructose 1,6-bisphosphate (R00756, EC 2.7.1.11). Catalysed by 6-phosphofructokinase 1: pfkmb (100534538), pfkpb (100698324), pfkpa (100702375), pfkma (100702997), pfkla (100711660).
* D-Fructose 1,6-bisphosphate <=> Glycerone phosphate + D-Glyceraldehyde 3-phosphate (R01068, EC 4.1.2.13). Catalysed by fructose-bisphosphate aldolase, class I: aldoab (100534539), aldob (100694503), aldoca (100696248), aldocb (100704344).
* D-Glyceraldehyde 3-phosphate <=> Glycerone phosphate (R01015, EC 5.3.1.1). Catalysed by triosephosphate isomerase (TIM): tpi (100534540), 100690935, tpi1a (100696029).
* D-Glyceraldehyde 3-phosphate <=> 3-Phospho-D-glyceroyl phosphate. D-Glyceraldehyde 3-phosphate + Orthophosphate + NAD+ <=> 3-Phospho-D-glyceroyl phosphate + NADH + H+ (R01061, EC 1.2.1.12). Catalysed by glyceraldehyde 3-phosphate dehydrogenase (phosphorylating): 100696823, gapdh (100704894); glyceraldehyde-3-phosphate dehydrogenase (phosphorylating), spermatogenic: gapdhs (100691260).
* D-Glyceraldehyde 3-phosphate + D-Fructose 6-phosphate <=> D-Erythrose 4-phosphate + D-Xylulose 5-phosphate. D-Fructose 6-phosphate + D-Glyceraldehyde 3-phosphate <=> D-Erythrose 4-phosphate + D-Xylulose 5-phosphate (R01067, EC 2.2.1.1). Catalysed by transketolase: tktb (100534545), 100691863, tkt (100710574).
* D-Glyceraldehyde 3-phosphate + Sedoheptulose 7-phosphate <=> D-Xylulose 5-phosphate + D-Ribose 5-phosphate. Sedoheptulose 7-phosphate + D-Glyceraldehyde 3-phosphate <=> D-Ribose 5-phosphate + D-Xylulose 5-phosphate (R01641, EC 2.2.1.1). Catalysed by transketolase: tktb, 100691863, tkt.
* D-Ribose 5-phosphate <=> 5-Phospho-alpha-D-ribose 1-diphosphate. ATP + D-Ribose 5-phosphate <=> AMP + 5-Phospho-alpha-D-ribose 1-diphosphate (R01049, EC 2.7.6.1). Catalysed by ribose-phosphate pyrophosphokinase: prps1b (100699473), 100699971.
* D-Ribose 5-phosphate <=> D-Ribulose 5-phosphate (R01056, EC 5.3.1.6). Catalysed by ribose 5-phosphate isomerase A: rpia (100691813).
* D-Glyceraldehyde 3-phosphate + Sedoheptulose 7-phosphate <=> D-Erythrose 4-phosphate + D-Fructose 6-phosphate. Sedoheptulose 7-phosphate + D-Glyceraldehyde 3-phosphate <=> D-Erythrose 4-phosphate + D-Fructose 6-phosphate (R08575, EC 2.2.1.2). Catalysed by transaldolase: taldo1 (100701115).
* D-Fructose 6-phosphate <=> D-Fructose 1,6-bisphosphate. D-Fructose 1,6-bisphosphate + H2O <=> D-Fructose 6-phosphate + Orthophosphate (R00762, EC 3.1.3.11). Catalysed by fructose-1,6-bisphosphatase I: fbp1a (100703430), fbp2 (100703707), fbp1b (100705870).
* L-2-Aminoadipate <=> 2-Oxoadipate. L-2-Aminoadipate + 2-Oxoglutarate <=> 2-Oxoadipate + L-Glutamate (R01939, EC 2.6.1.39). Catalysed by kynurenine/2-aminoadipate aminotransferase: aadat (100694950).
* 2-Oxoadipate <=> Glutaryl-CoA. 2-Oxoadipate + CoA + NAD+ <=> Glutaryl-CoA + CO2 + NADH + H+ (R01933, EC 1.2.1.-). Catalysed by dihydrolipoyl dehydrogenase: dld; 2-oxoglutarate dehydrogenase E2 component (dihydrolipoamide succinyltransferase): 100689795, dlst; 2-oxoadipate dehydrogenase E1 component: dhtkd1 (100705674).
* Glutaryl-CoA <=> Crotonoyl-CoA. Glutaryl-CoA + Electron-transferring flavoprotein <=> Crotonoyl-CoA + Reduced electron-transferring flavoprotein + CO2 (R02488, EC 1.3.8.6). Catalysed by glutaryl-CoA dehydrogenase: gcdha (100701127), gcdhb (100704678).
* L-2-Aminoadipate 6-semialdehyde <=> N6-(L-1,3-Dicarboxypropyl)-L-lysine. N6-(L-1,3-Dicarboxypropyl)-L-lysine + NAD+ + H2O <=> L-Glutamate + L-2-Aminoadipate 6-semialdehyde + NADH + H+ (R02313, EC 1.5.1.9). Catalysed by alpha-aminoadipic semialdehyde synthase: aass (100700037).

The pathway described above: Biosynthesis of secondary metabolites - Oreochromis niloticus (Nile tilapia)
KEGG pathway onl01110
